Glycerophospholipid metabolism in Myroides odoratimimus CCUG 3837
Subsystem of AGORA2 Myroides odoratimimus CCUG 3837, a genome-scale metabolic model of Myroides odoratimimus CCUG 3837, version 2.01. It holds 144 reactions and 18 genes.
Reactions are grouped by the subsystem they have in other AGORA2 strains.

- 1-acyl-sn-glycerol 3-phosphate(2-) + Dodecanoyl-ACP (n-C12:0ACP) -> acyl carrier protein + 1,2-didodecanoyl-sn-glycerol 3-phosphate in the cytoplasm. 1-tetradecanoyl-sn-glycerol 3-phosphate O-acyltransferase (n-C12:0) (EC 2.3.1.51), encoded by HMPREF9711_RS14510 or HMPREF9711_RS08730.
- 2-methylbutanoyl-CoA(4-) + acyl carrier protein <-> 2-methylbutanoyl-ACP,2-methylbutyryl-ACP + CoA in the cytoplasm. 2-methylbutanoyl-CoA[acyl-carrier-protein] transferase (EC 2.3.1.180), encoded by HMPREF9711_RS11445.
- 14-methyl-hexa-decanoyl-ACP + CoA <-> acyl carrier protein + fa12coa,Anteiso-C17:0 CoA Anteisoheptadecanoyl-CoA in the cytoplasm. 14-methyl-hexa-decanoyl-ACP[acyl-carrier-protein] transferase (EC 2.3.1.180), encoded by HMPREF9711_RS11445.
- 12-methyl-tetra-decanoyl-ACP + CoA <-> acyl carrier protein + fa4coa,Anteiso-C15:0 CoA Anteisopentadecanoyl-CoA in the cytoplasm. 12-methyl-tetra-decanoyl-ACP[acyl-carrier-protein] transferase (EC 2.3.1.180), encoded by HMPREF9711_RS11445.
- acyl carrier protein + isobutyryl-CoA(4-) <-> 2-methylpropionyl-ACP,isobutyryl-ACP + CoA in the cytoplasm. 2-methylpropionyl-CoA[acyl-carrier-protein] transferase (EC 2.3.1.180), encoded by HMPREF9711_RS11445.
- 14-methyl-pentadecanoyl-ACP + CoA <-> acyl carrier protein + fa6coa,Iso-C16:0 CoA Isohexadecanoyl-CoA in the cytoplasm. 14-methyl-pentadecanoyl-ACP[acyl-carrier-protein] transferase (EC 2.3.1.180), encoded by HMPREF9711_RS11445.
- 15-methyl-hexa-decanoyl-ACP + CoA <-> acyl carrier protein + fa11coa, Iso-C17:0 CoA Isoheptadecanoyl-CoA in the cytoplasm. 15-methyl-hexa-decanoyl-ACP[acyl-carrier-protein] transferase (EC 2.3.1.180), encoded by HMPREF9711_RS11445.
- 13-methyl-tetra-decanoyl-ACP + CoA <-> acyl carrier protein + fa3coa,Iso-C15:0 CoA Isopentadecanoyl-CoA in the cytoplasm. 13-methyl-tetra-decanoyl-ACP[acyl-carrier-protein] transferase (EC 2.3.1.180), encoded by HMPREF9711_RS11445.
- 12-methyl-tridecanoyl-ACP + CoA <-> acyl carrier protein + fa1coa,Iso-C14:0 CoA Isotetradecanoyl-CoA in the cytoplasm. 12-methyl-tridecanoyl-ACP[acyl-carrier-protein] transferase (EC 2.3.1.180), encoded by HMPREF9711_RS11445.
- acyl carrier protein + Isovaleryl-CoA <-> 3-methylbutanoyl-ACP,isovaleryl-ACP + CoA in the cytoplasm. 3-methylbutanoyl-CoA[acyl-carrier-protein] transferase (EC 2.3.1.180), encoded by HMPREF9711_RS11445.
- CoA + Palmitoyl-ACP (n-C16:0ACP) <-> acyl carrier protein + Palmitoyl-CoA (n-C16:0CoA) in the cytoplasm. hexadecanoyl-ACP[acyl-carrier-protein] transferase (EC 2.3.1.180), encoded by HMPREF9711_RS11445.
- CoA + Octadecanoyl-ACP (n-C18:0ACP) <-> acyl carrier protein + Stearoyl-CoA (n-C18:0CoA) in the cytoplasm. stearyl-ACP[acyl-carrier-protein] transferase (EC 2.3.1.180), encoded by HMPREF9711_RS11445.
- CoA + Myristoyl-ACP (n-C14:0ACP) <-> acyl carrier protein + Tetradecanoyl-CoA (n-C14:0CoA) in the cytoplasm. tetradecanoyl-ACP[acyl-carrier-protein] transferase (EC 2.3.1.180), encoded by HMPREF9711_RS11445.
- 1-tetradecanoyl-sn-glycerol 3-phosphate + Tetradecanoyl-CoA (n-C14:0CoA) -> CoA + 1,2-ditetradecanoyl-sn-glycerol 3-phosphate in the cytoplasm. myristoyl-1-acylglycerol-3-phosphate O-acyltransferase (EC 2.3.1.51), encoded by HMPREF9711_RS14510 or HMPREF9711_RS08730.
- CTP + H+ + 1,2-ditetradecanoyl-sn-glycerol 3-phosphate -> CDP-1,2-ditetradecanoylglycerol + Diphosphate in the cytoplasm. CDP-diacylglycerol synthetase (n-C14:0) (EC 2.7.7.41), encoded by HMPREF9711_RS07675 or HMPREF9711_RS05665.
- CDP-1,2-ditetradecanoylglycerol + Glycerol 3-phosphate -> CMP + H+ + Phosphatidylglycerophosphate (ditetradecanoyl, n-C14:0) in the cytoplasm. Phosphatidylglycerol synthase (n-C14:0) (EC 2.7.8.5), encoded by HMPREF9711_RS05660.
- CDP-1,2-ditetradecanoylglycerol + L-serine -> CMP + H+ + phosphatidylserine (ditetradecanoyl, n-C14:0) in the cytoplasm. Phosphatidylserine syntase (n-C14:0) (EC 2.7.8.8), encoded by HMPREF9711_RS17460.
- H+ + phosphatidylserine (ditetradecanoyl, n-C14:0) -> CO2 + phosphatidylethanolamine (ditetradecanoyl, n-C14:0) in the cytoplasm. Phosphatidylserine decarboxylase (n-C14:0) (EC 4.1.1.65), encoded by HMPREF9711_RS07680 or HMPREF9711_RS00845.
- 1-octadecanoyl-sn-glycerol 3-phosphate + Stearoyl-CoA (n-C18:0CoA) -> CoA + 1,2-dioctadecanoyl-sn-glycerol 3-phosphate in the cytoplasm. stearoyl-1-acylglycerol-3-phosphate O-acyltransferase (EC 2.3.1.51), encoded by HMPREF9711_RS14510 or HMPREF9711_RS08730.
- CTP + H+ + 1,2-dioctadecanoyl-sn-glycerol 3-phosphate -> CDP-1,2-dioctadecanoylglycerol + Diphosphate in the cytoplasm. CDP-diacylglycerol synthetase (n-C18:0) (EC 2.7.7.41), encoded by HMPREF9711_RS05665 or HMPREF9711_RS07675.
- CDP-1,2-dioctadecanoylglycerol + Glycerol 3-phosphate -> CMP + H+ + Phosphatidylglycerophosphate (dioctadecanoyl, n-C18:0) in the cytoplasm. Phosphatidylglycerol synthase (n-C18:0) (EC 2.7.8.5), encoded by HMPREF9711_RS05660.
- H2O + Phosphatidylglycerophosphate (dioctadecanoyl, n-C18:0) -> Phosphatidylglycerol (dioctadecanoyl, n-C18:0) + phosphate in the cytoplasm. phosphatidylglycerol phosphate phosphatase (n-C18:0) (EC 3.1.3.27), no gene assigned.
- 2 Phosphatidylglycerol (dioctadecanoyl, n-C18:0) <-> cardiolipin (tetraoctadecanoyl, n-C18:0) + Glycerol in the cytoplasm. stearoyl-cardiolipin synthase (EC 2.7.8.-), encoded by HMPREF9711_RS17750.
- 2 Phosphatidylglycerol (ditetradecanoyl, n-C14:0) <-> cardiolipin (tetratetradecanoyl, n-C14:0) + Glycerol in the cytoplasm. myristoyl-cardiolipin synthase (EC 2.7.8.-), encoded by HMPREF9711_RS17750.
- 2 Phosphatidylglycerol (dihexadecanoyl, n-C16:0) <-> cardiolipin (tetrahexadecanoyl, n-C16:0) + Glycerol in the cytoplasm. palmitoyl-cardiolipin synthase (EC 2.7.8.-), encoded by HMPREF9711_RS17750.
- 2 Phosphatidylglycerol (12-methyl-tetradecanoyl, anteiso-C15) <-> cardiolipin (12-methyl-tetradecanoyl, anteiso-C15) + Glycerol in the cytoplasm. anteisopentadecanoyl-cardiolipin synthase (EC 2.7.8.-), encoded by HMPREF9711_RS17750.
- 2 Phosphatidylglycerol (14-methyl-hexadecanoyl, anteiso-C17) <-> cardiolipin (14-methyl-hexadecanoyl, anteiso-C17) + Glycerol in the cytoplasm. anteisoheptadecanoyl-cardiolipin synthase (EC 2.7.8.-), encoded by HMPREF9711_RS17750.
- 2 Phosphatidylglycerol (12-methyltridecanoyl, iso-C14) <-> cardiolipin (12-methyl-tridecanoyl, iso-C14) + Glycerol in the cytoplasm. isotetradecanoyl-cardiolipin synthase (EC 2.7.8.-), encoded by HMPREF9711_RS17750.
- 2 Phosphatidylglycerol (13-methyltetradecanoyl, iso-C15) <-> cardiolipin (13-methyl-tetradecanoyl, iso-C15) + Glycerol in the cytoplasm. isopentadecanoyl-cardiolipin synthase (EC 2.7.8.-), encoded by HMPREF9711_RS17750.
- 2 Phosphatidylglycerol (14-methylpentadecanoyl, iso-C16) <-> cardiolipin (14-methyl-pentadecanoyl, iso-C16) + Glycerol in the cytoplasm. isohexadecanoyl-cardiolipin synthase (EC 2.7.8.-), encoded by HMPREF9711_RS17750.
- 2 Phosphatidylglycerol (15-methyl-hexadecanoyl, iso-C17) <-> cardiolipin (15-methyl-hexadecanoyl, iso-C17) + Glycerol in the cytoplasm. isoheptadecanoyl-cardiolipin synthase (EC 2.7.8.-), encoded by HMPREF9711_RS17750.
- CDP-1,2-dioctadecanoylglycerol + L-serine -> CMP + H+ + phosphatidylserine (dioctadecanoyl, n-C18:0) in the cytoplasm. Phosphatidylserine syntase (n-C18:0) (EC 2.7.8.8), encoded by HMPREF9711_RS17460.
- H+ + phosphatidylserine (dioctadecanoyl, n-C18:0) -> CO2 + phosphatidylethanolamine (dioctadecanoyl, n-C18:0) in the cytoplasm. Phosphatidylserine decarboxylase (n-C18:0) (EC 4.1.1.65), encoded by HMPREF9711_RS00845 or HMPREF9711_RS07680.
- 1-hexadecanoyl-sn-glycerol 3-phosphate + Palmitoyl-CoA (n-C16:0CoA) -> CoA + 1,2-dihexadecanoyl-sn-glycerol 3-phosphate in the cytoplasm. palmitoyl-1-acylglycerol-3-phosphate O-acyltransferase (EC 2.3.1.51), encoded by HMPREF9711_RS08730 or HMPREF9711_RS14510.
- CTP + H+ + 1,2-dihexadecanoyl-sn-glycerol 3-phosphate -> CDP-1,2-dihexadecanoylglycerol + Diphosphate in the cytoplasm. CDP-diacylglycerol synthetase (n-C16:0) (EC 2.7.7.41), encoded by HMPREF9711_RS07675 or HMPREF9711_RS05665.
- CDP-1,2-dihexadecanoylglycerol + Glycerol 3-phosphate -> CMP + H+ + Phosphatidylglycerophosphate (dihexadecanoyl, n-C16:0) in the cytoplasm. Phosphatidylglycerol synthase (n-C16:0) (EC 2.7.8.5), encoded by HMPREF9711_RS05660.
- CDP-1,2-dihexadecanoylglycerol + L-serine -> CMP + H+ + phosphatidylserine (dihexadecanoyl, n-C16:0) in the cytoplasm. Phosphatidylserine syntase (n-C16:0) (EC 2.7.8.8), encoded by HMPREF9711_RS17460.
- H+ + phosphatidylserine (dihexadecanoyl, n-C16:0) -> CO2 + phosphatidylethanolamine (dihexadecanoyl, n-C16:0) in the cytoplasm. Phosphatidylserine decarboxylase (n-C16:0) (EC 4.1.1.65), encoded by HMPREF9711_RS07680 or HMPREF9711_RS00845.
- 1-isotetradecanoyl-sn-glycerol 3-phosphate (12-methyl-tridecanoyl, iso-C14) + fa1coa,Iso-C14:0 CoA Isotetradecanoyl-CoA -> CoA + H+ + 1,2-diisotetradecanoyl-sn-glycerol 3-phosphate (12-methyl-tridecanoyl, iso-C14) in the cytoplasm. isotetradecanoyl-1-acylglycerol-3-phosphate O-acyltransferase (EC 2.3.1.51), encoded by HMPREF9711_RS14510 or HMPREF9711_RS08730.
- CTP + H+ + 1,2-diisotetradecanoyl-sn-glycerol 3-phosphate (12-methyl-tridecanoyl, iso-C14) -> CDP-1,2-diisotetradecanoylglycerol (12-methyl-tridecanoyl, iso-C14) + Diphosphate in the cytoplasm. isotetradecanoyl-phosphatidate cytidylyltransferase (EC 2.7.7.41), encoded by HMPREF9711_RS07675 or HMPREF9711_RS05665.
- CDP-1,2-diisotetradecanoylglycerol (12-methyl-tridecanoyl, iso-C14) + Glycerol 3-phosphate -> CMP + H+ + Phosphatidylglycerophosphate (12-methyltridecanoyl, iso-C14) in the cytoplasm. isotetradecanoyl-CDPdiacylglycerolsn-glycerol-3-phosphate 3-phosphatidyltransferase (EC 2.7.8.5), encoded by HMPREF9711_RS05660.
- CDP-1,2-diisotetradecanoylglycerol (12-methyl-tridecanoyl, iso-C14) + L-serine -> CMP + H+ + Phosphatidylserine (12-methyl-tridecanoyl, iso-C14) in the cytoplasm. isotetradecanoyl-CDPdiacylglycerol-serine O-phosphatidyltransferase (EC 2.7.8.8), encoded by HMPREF9711_RS17460.
- H+ + Phosphatidylserine (12-methyl-tridecanoyl, iso-C14) -> CO2 + Phosphatidylethanolamine (12-methyl-tridecanoyl, iso-C14) in the cytoplasm. isotetradecanoyl-phosphatidylserine decarboxylase (EC 4.1.1.65), encoded by HMPREF9711_RS07680 or HMPREF9711_RS00845.
- 1-isopentadecanoyl-sn-glycerol 3-phosphate (13-methyl-tetradecanoyl, iso-C15) + fa3coa,Iso-C15:0 CoA Isopentadecanoyl-CoA -> CoA + H+ + 1,2-diisopentadecanoyl-sn-glycerol 3-phosphate (13-methyl-tetradecanoyl, iso-C15) in the cytoplasm. isopentadecanoyl-1-acylglycerol-3-phosphate O-acyltransferase (EC 2.3.1.51), encoded by HMPREF9711_RS14510 or HMPREF9711_RS08730.
- CTP + H+ + 1,2-diisopentadecanoyl-sn-glycerol 3-phosphate (13-methyl-tetradecanoyl, iso-C15) -> CDP-1,2-diisopentadecanoylglycerol (13-methyl-tetradecanoyl, iso-C15) + Diphosphate in the cytoplasm. isopentadecanoyl-phosphatidate cytidylyltransferase (EC 2.7.7.41), encoded by HMPREF9711_RS05665 or HMPREF9711_RS07675.
- CDP-1,2-diisopentadecanoylglycerol (13-methyl-tetradecanoyl, iso-C15) + Glycerol 3-phosphate -> CMP + H+ + Phosphatidylglycerophosphate (13-methyltetradecanoyl, iso-C15) in the cytoplasm. isopentadecanoyl-CDPdiacylglycerolsn-glycerol-3-phosphate 3-phosphatidyltransferase (EC 2.7.8.5), encoded by HMPREF9711_RS05660.
- CDP-1,2-diisopentadecanoylglycerol (13-methyl-tetradecanoyl, iso-C15) + L-serine -> CMP + H+ + Phosphatidylserine (13-methyl-tetradecanoyl, iso-C15) in the cytoplasm. isopentadecanoyl-CDPdiacylglycerol-serine O-phosphatidyltransferase (EC 2.7.8.8), encoded by HMPREF9711_RS17460.
- H+ + Phosphatidylserine (13-methyl-tetradecanoyl, iso-C15) -> CO2 + Phosphatidylethanolamine (13-methyl-tetradecanoyl, iso-C15) in the cytoplasm. isopentadecanoyl-phosphatidylserine decarboxylase (EC 4.1.1.65), encoded by HMPREF9711_RS07680 or HMPREF9711_RS00845.
- 1-isoheptadecanoyl-sn-glycerol 3-phosphate (15-methyl-hexadecanoyl, iso-C17) + fa11coa, Iso-C17:0 CoA Isoheptadecanoyl-CoA -> CoA + 1,2-diisoheptadecanoyl-sn-glycerol 3-phosphate (15-methyl-hexadecanoyl, iso-C17) in the cytoplasm. isoheptadecanoyl-1-acylglycerol-3-phosphate O-acyltransferase (EC 2.3.1.51), encoded by HMPREF9711_RS14510 or HMPREF9711_RS08730.
- CTP + H+ + 1,2-diisoheptadecanoyl-sn-glycerol 3-phosphate (15-methyl-hexadecanoyl, iso-C17) -> CDP-1,2-diisoheptadecanoylglycerol (15-methyl-hexadecanoyl, iso-C17) + Diphosphate in the cytoplasm. isoheptadecanoyl-phosphatidate cytidylyltransferase (EC 2.7.7.41), encoded by HMPREF9711_RS05665 or HMPREF9711_RS07675.
- CDP-1,2-diisoheptadecanoylglycerol (15-methyl-hexadecanoyl, iso-C17) + Glycerol 3-phosphate -> CMP + H+ + Phosphatidylglycerophosphate (15-methyl-hexadecanoyl, iso-C17) in the cytoplasm. isoheptadecanoyl-CDPdiacylglycerolsn-glycerol-3-phosphate 3-phosphatidyltransferase (EC 2.7.8.5), encoded by HMPREF9711_RS05660.
- H2O + Phosphatidylglycerophosphate (15-methyl-hexadecanoyl, iso-C17) -> Phosphatidylglycerol (15-methyl-hexadecanoyl, iso-C17) + phosphate in the cytoplasm. isoheptadecanoyl-Phosphatidylglycerophosphate phosphohydrolase (EC 3.1.3.27), no gene assigned.
- CDP-1,2-diisoheptadecanoylglycerol (15-methyl-hexadecanoyl, iso-C17) + L-serine -> CMP + H+ + Phosphatidylserine (15-methyl-hexadecanoyl, iso-C17) in the cytoplasm. isoheptadecanoyl-CDPdiacylglycerol-serine O-phosphatidyltransferase (EC 2.7.8.8), encoded by HMPREF9711_RS17460.
- H+ + Phosphatidylserine (15-methyl-hexadecanoyl, iso-C17) -> CO2 + Phosphatidylethanolamine (15-methyl-hexadecanoyl, iso-C17) in the cytoplasm. isoheptadecanoyl-phosphatidylserine decarboxylase (EC 4.1.1.65), encoded by HMPREF9711_RS07680 or HMPREF9711_RS00845.
- Glycerol 3-phosphate + fa11coa, Iso-C17:0 CoA Isoheptadecanoyl-CoA -> 1-isoheptadecanoyl-sn-glycerol 3-phosphate (15-methyl-hexadecanoyl, iso-C17) + CoA in the cytoplasm. isoheptadecanoyl-glycerol-3-phosphate O-acyltransferase (EC 2.3.1.15), no gene assigned.
- 1-isohexadecanoyl-sn-glycerol 3-phosphate (14-methyl-pentadecanoyl, iso-C16) + fa6coa,Iso-C16:0 CoA Isohexadecanoyl-CoA -> CoA + H+ + 1,2-diisohexadecanoyl-sn-glycerol 3-phosphate (14-methyl-pentadecanoyl, iso-C16) in the cytoplasm. isohexadecanoyl-1-acylglycerol-3-phosphate O-acyltransferase (EC 2.3.1.51), encoded by HMPREF9711_RS14510 or HMPREF9711_RS08730.
- CTP + H+ + 1,2-diisohexadecanoyl-sn-glycerol 3-phosphate (14-methyl-pentadecanoyl, iso-C16) -> CDP-1,2-diisohexadecanoylglycerol (14-methyl-pentadecanoyl, iso-C16) + Diphosphate in the cytoplasm. isohexadecanoyl-phosphatidate cytidylyltransferase (EC 2.7.7.41), encoded by HMPREF9711_RS05665 or HMPREF9711_RS07675.
- CDP-1,2-diisohexadecanoylglycerol (14-methyl-pentadecanoyl, iso-C16) + Glycerol 3-phosphate -> CMP + H+ + Phosphatidylglycerophosphate (14-methylpentadecanoyl, iso-C16) in the cytoplasm. isohexadecanoyl-CDPdiacylglycerolsn-glycerol-3-phosphate 3-phosphatidyltransferase (EC 2.7.8.5), encoded by HMPREF9711_RS05660.
- CDP-1,2-diisohexadecanoylglycerol (14-methyl-pentadecanoyl, iso-C16) + L-serine -> CMP + H+ + Phosphatidylserine (14-methyl-pentadecanoyl, iso-C16) in the cytoplasm. isohexadecanoyl-CDPdiacylglycerol-serine O-phosphatidyltransferase (EC 2.7.8.8), encoded by HMPREF9711_RS17460.
- H+ + Phosphatidylserine (14-methyl-pentadecanoyl, iso-C16) -> CO2 + Phosphatidylethanolamine (14-methyl-pentadecanoyl, iso-C16) in the cytoplasm. isohexadecanoyl-phosphatidylserine decarboxylase (EC 4.1.1.65), encoded by HMPREF9711_RS07680 or HMPREF9711_RS00845.
- 1-anteisopentadecanoyl-sn-glycerol 3-phosphate (12-methyl-tetradecanoyl, anteiso-C15) + fa4coa,Anteiso-C15:0 CoA Anteisopentadecanoyl-CoA -> CoA + H+ + 1,2-dianteisopentadecanoyl-sn-glycerol 3-phosphate (12-methyl-tetradecanoyl, anteiso-C15) in the cytoplasm. anteisopentadecanoyl-1-acylglycerol-3-phosphate O-acyltransferase (EC 2.3.1.51), encoded by HMPREF9711_RS08730 or HMPREF9711_RS14510.
- CTP + H+ + 1,2-dianteisopentadecanoyl-sn-glycerol 3-phosphate (12-methyl-tetradecanoyl, anteiso-C15) -> CDP-1,2-dianteisopentadecanoylglycerol (12-methyl-tetradecanoyl, anteiso-C15) + Diphosphate in the cytoplasm. anteisopentadecanoyl-phosphatidate cytidylyltransferase (EC 2.7.7.41), encoded by HMPREF9711_RS07675 or HMPREF9711_RS05665.
- CDP-1,2-dianteisopentadecanoylglycerol (12-methyl-tetradecanoyl, anteiso-C15) + Glycerol 3-phosphate -> CMP + H+ + Phosphatidylglycerophosphate (12-methyl-tetradecanoyl, anteiso-C15) in the cytoplasm. anteisopentadecanoyl-CDPdiacylglycerolsn-glycerol-3-phosphate 3-phosphatidyltransferase (EC 2.7.8.5), encoded by HMPREF9711_RS05660.
- CDP-1,2-dianteisopentadecanoylglycerol (12-methyl-tetradecanoyl, anteiso-C15) + L-serine -> CMP + H+ + Phosphatidylserine (12-methyl-tetradecanoyl, anteiso-C15) in the cytoplasm. anteisopentadecanoyl-CDPdiacylglycerol-serine O-phosphatidyltransferase (EC 2.7.8.8), encoded by HMPREF9711_RS17460.
- H+ + Phosphatidylserine (12-methyl-tetradecanoyl, anteiso-C15) -> CO2 + Phosphatidylethanolamine (12-methyl-tetradecanoyl, anteiso-C15) in the cytoplasm. anteisopentadecanoyl-phosphatidylserine decarboxylase (EC 4.1.1.65), encoded by HMPREF9711_RS07680 or HMPREF9711_RS00845.
- 1-anteisoheptadecanoyl-sn-glycerol 3-phosphate (14-methyl-hexadecanoyl, anteiso-C17) + fa12coa,Anteiso-C17:0 CoA Anteisoheptadecanoyl-CoA -> CoA + 1,2-dianteisoheptadecanoyl-sn-glycerol 3-phosphate (14-methyl-hexadecanoyl, anteiso-C17) in the cytoplasm. anteisoheptadecanoyl-1-acylglycerol-3-phosphate O-acyltransferase (EC 2.3.1.51), encoded by HMPREF9711_RS08730 or HMPREF9711_RS14510.
- CTP + H+ + 1,2-dianteisoheptadecanoyl-sn-glycerol 3-phosphate (14-methyl-hexadecanoyl, anteiso-C17) -> CDP-1,2-dianteisoheptadecanoylglycerol (14-methyl-hexadecanoyl, anteiso-C17) + Diphosphate in the cytoplasm. anteisoheptadecanoyl-phosphatidate cytidylyltransferase (EC 2.7.7.41), encoded by HMPREF9711_RS07675 or HMPREF9711_RS05665.
- CDP-1,2-dianteisoheptadecanoylglycerol (14-methyl-hexadecanoyl, anteiso-C17) + Glycerol 3-phosphate -> CMP + H+ + Phosphatidylglycerophosphate (14-methyl-hexadecanoyl, anteiso-C17) in the cytoplasm. anteisoheptadecanoyl-CDPdiacylglycerolsn-glycerol-3-phosphate 3-phosphatidyltransferase (EC 2.7.8.5), encoded by HMPREF9711_RS05660.
- H2O + Phosphatidylglycerophosphate (14-methyl-hexadecanoyl, anteiso-C17) -> Phosphatidylglycerol (14-methyl-hexadecanoyl, anteiso-C17) + phosphate in the cytoplasm. anteisoheptadecanoyl-Phosphatidylglycerophosphate phosphohydrolase (EC 3.1.3.27), no gene assigned.
- CDP-1,2-dianteisoheptadecanoylglycerol (14-methyl-hexadecanoyl, anteiso-C17) + L-serine -> CMP + H+ + Phosphatidylserine (14-methyl-hexadecanoyl, anteiso-C17) in the cytoplasm. anteisoheptadecanoyl-CDPdiacylglycerol-serine O-phosphatidyltransferase (EC 2.7.8.8), encoded by HMPREF9711_RS17460.
- H+ + Phosphatidylserine (14-methyl-hexadecanoyl, anteiso-C17) -> CO2 + Phosphatidylethanolamine (14-methyl-hexadecanoyl, anteiso-C17) in the cytoplasm. anteisoheptadecanoyl-phosphatidylserine decarboxylase (EC 4.1.1.65), encoded by HMPREF9711_RS07680 or HMPREF9711_RS00845.
- fa12coa,Anteiso-C17:0 CoA Anteisoheptadecanoyl-CoA + Glycerol 3-phosphate -> 1-anteisoheptadecanoyl-sn-glycerol 3-phosphate (14-methyl-hexadecanoyl, anteiso-C17) + CoA in the cytoplasm. anteisoheptadecanoyl-glycerol-3-phosphate O-acyltransferase (EC 2.3.1.15), no gene assigned.
- CTP + H+ + 1,2-didodecanoyl-sn-glycerol 3-phosphate -> CDP-1,2-didodecanoylglycerol + Diphosphate in the cytoplasm. CDP-diacylglycerol synthetase (n-C12:0) (EC 2.7.7.41), encoded by HMPREF9711_RS05665 or HMPREF9711_RS07675.
- CDP-1,2-didodecanoylglycerol + Glycerol 3-phosphate -> CMP + H+ + Phosphatidylglycerophosphate (didodecanoyl, n-C12:0) in the cytoplasm. Phosphatidylglycerol synthase (n-C12:0) (EC 2.7.8.5), encoded by HMPREF9711_RS05660.
- CDP-1,2-didodecanoylglycerol + L-serine -> CMP + H+ + phosphatidylserine (didodecanoyl, n-C12:0) in the cytoplasm. Phosphatidylserine syntase (n-C12:0) (EC 2.7.8.8), encoded by HMPREF9711_RS17460.
- H+ + phosphatidylserine (didodecanoyl, n-C12:0) -> CO2 + phosphatidylethanolamine (didodecanoyl, n-C12:0) in the cytoplasm. Phosphatidylserine decarboxylase (n-C12:0) (EC 4.1.1.65), encoded by HMPREF9711_RS07680 or HMPREF9711_RS00845.
- 1-tetradecanoyl-sn-glycerol 3-phosphate + Myristoyl-ACP (n-C14:0ACP) -> acyl carrier protein + 1,2-ditetradecanoyl-sn-glycerol 3-phosphate in the cytoplasm. 1-tetradecanoyl-sn-glycerol 3-phosphate O-acyltransferase (n-C14:0) (EC 2.3.1.51), encoded by HMPREF9711_RS14510 or HMPREF9711_RS08730.
- 1-tetradec-7-enoyl-sn-glycerol 3-phosphate + cis-tetradec-7-enoyl-[acyl-carrier protein] (n-C14:1) -> acyl carrier protein + 1,2-ditetradec-7-enoyl-sn-glycerol 3-phosphate in the cytoplasm. 1-tetradec-7-enoyl-sn-glycerol 3-phosphate O-acyltransferase (n-C14:1) (EC 2.3.1.51), encoded by HMPREF9711_RS14510 or HMPREF9711_RS08730.
- CTP + H+ + 1,2-ditetradec-7-enoyl-sn-glycerol 3-phosphate -> CDP-1,2-ditetradec-7-enoylglycerol + Diphosphate in the cytoplasm. CDP-diacylglycerol synthetase (n-C14:1) (EC 2.7.7.41), encoded by HMPREF9711_RS05665 or HMPREF9711_RS07675.
- CDP-1,2-ditetradec-7-enoylglycerol + Glycerol 3-phosphate -> CMP + H+ + Phosphatidylglycerophosphate (ditetradec-7-enoyl, n-C14:1) in the cytoplasm. Phosphatidylglycerol synthase (n-C14:1) (EC 2.7.8.5), encoded by HMPREF9711_RS05660.
- CDP-1,2-ditetradec-7-enoylglycerol + L-serine -> CMP + H+ + phosphatidylserine (ditetradec-7-enoyl, n-C14:1) in the cytoplasm. Phosphatidylserine syntase (n-C14:1) (EC 2.7.8.8), encoded by HMPREF9711_RS17460.
- H+ + phosphatidylserine (ditetradec-7-enoyl, n-C14:1) -> CO2 + phosphatidylethanolamine (ditetradec-7-enoyl, n-C14:1) in the cytoplasm. Phosphatidylserine decarboxylase (n-C14:1) (EC 4.1.1.65), encoded by HMPREF9711_RS00845 or HMPREF9711_RS07680.
- 1-hexadecanoyl-sn-glycerol 3-phosphate + Palmitoyl-ACP (n-C16:0ACP) -> acyl carrier protein + 1,2-dihexadecanoyl-sn-glycerol 3-phosphate in the cytoplasm. 1-hexadecanoyl-sn-glycerol 3-phosphate O-acyltransferase (n-C16:0) (EC 2.3.1.51), encoded by HMPREF9711_RS08730 or HMPREF9711_RS14510.
- 1-hexadec-9-enoyl-sn-glycerol 3-phosphate + cis-hexadec-9-enoyl-[acyl-carrier protein] (n-C16:1) -> acyl carrier protein + 1,2-dihexadec-9-enoyl-sn-glycerol 3-phosphate in the cytoplasm. 1-hexadec-7-enoyl-sn-glycerol 3-phosphate O-acyltransferase (n-C16:1) (EC 2.3.1.51), encoded by HMPREF9711_RS14510 or HMPREF9711_RS08730.
- CTP + H+ + 1,2-dihexadec-9-enoyl-sn-glycerol 3-phosphate -> CDP-1,2-dihexadec-9-enoylglycerol + Diphosphate in the cytoplasm. CDP-diacylglycerol synthetase (n-C16:1) (EC 2.7.7.41), encoded by HMPREF9711_RS05665 or HMPREF9711_RS07675.
- CDP-1,2-dihexadec-9-enoylglycerol + Glycerol 3-phosphate -> CMP + H+ + Phosphatidylglycerophosphate (dihexadec-9-enoyl, n-C16:1) in the cytoplasm. Phosphatidylglycerol synthase (n-C16:1) (EC 2.7.8.5), encoded by HMPREF9711_RS05660.
- CDP-1,2-dihexadec-9-enoylglycerol + L-serine -> CMP + H+ + phosphatidylserine (dihexadec-9-enoyl, n-C16:1) in the cytoplasm. Phosphatidylserine syntase (n-C16:1) (EC 2.7.8.8), encoded by HMPREF9711_RS17460.
- H+ + phosphatidylserine (dihexadec-9-enoyl, n-C16:1) -> CO2 + phosphatidylethanolamine (dihexadec-9enoyl, n-C16:1) in the cytoplasm. Phosphatidylserine decarboxylase (n-C16:1) (EC 4.1.1.65), encoded by HMPREF9711_RS07680 or HMPREF9711_RS00845.
- 1-octadec-11-enoyl-sn-glycerol 3-phosphate + cis-octadec-11-enoyl-[acyl-carrier protein] (n-C18:1) -> acyl carrier protein + 1,2-dioctadec-11-enoyl-sn-glycerol 3-phosphate in the cytoplasm. 1-octadec-7-enoyl-sn-glycerol 3-phosphate O-acyltransferase (n-C18:1) (EC 2.3.1.51), encoded by HMPREF9711_RS14510 or HMPREF9711_RS08730.
- CTP + H+ + 1,2-dioctadec-11-enoyl-sn-glycerol 3-phosphate -> CDP-1,2-dioctadec-11-enoylglycerol + Diphosphate in the cytoplasm. CDP-diacylglycerol synthetase (n-C18:1) (EC 2.7.7.41), encoded by HMPREF9711_RS07675 or HMPREF9711_RS05665.
- CDP-1,2-dioctadec-11-enoylglycerol + Glycerol 3-phosphate -> CMP + H+ + Phosphatidylglycerophosphate (dioctadec-11-enoyl, n-C18:1) in the cytoplasm. Phosphatidylglycerol synthase (n-C18:1) (EC 2.7.8.5), encoded by HMPREF9711_RS05660.
- CDP-1,2-dioctadec-11-enoylglycerol + L-serine -> CMP + H+ + phosphatidylserine (dioctadec-11-enoyl, n-C18:1) in the cytoplasm. Phosphatidylserine syntase (n-C18:1) (EC 2.7.8.8), encoded by HMPREF9711_RS17460.
- H+ + phosphatidylserine (dioctadec-11-enoyl, n-C18:1) -> CO2 + phosphatidylethanolamine (dioctadec-11-enoyl, n-C18:1) in the cytoplasm. Phosphatidylserine decarboxylase (n-C18:1) (EC 4.1.1.65), encoded by HMPREF9711_RS00845 or HMPREF9711_RS07680.
- sn-Glycero-3-phosphocholine + H2O -> Choline + Glycerol 3-phosphate + H+ in the cytoplasm. Glycerophosphodiester Phosphodiesterase (Glycerophosphocholine) (EC 3.1.4.2, 3.1.4.46), encoded by HMPREF9711_RS16990.
- Glycerol 3-phosphate + Octadecanoyl-ACP (n-C18:0ACP) -> 1-octadecanoyl-sn-glycerol 3-phosphate + acyl carrier protein in the cytoplasm. glycerol-3-phosphate acyltransferase (C18:0) (EC 2.3.1.15), no gene assigned.
- 1-octadecanoyl-sn-glycerol 3-phosphate + Octadecanoyl-ACP (n-C18:0ACP) -> acyl carrier protein + 1,2-dioctadecanoyl-sn-glycerol 3-phosphate in the cytoplasm. 1-octadecanoyl-sn-glycerol 3-phosphate O-acyltransferase (n-C18:0) (EC 2.3.1.51), encoded by HMPREF9711_RS14510 or HMPREF9711_RS08730.
- 1-octadecanoyl-sn-glycerol 3-phosphate + H2O -> Glycerol 3-phosphate + H+ + octadecanoate (n-C18:0) in the cytoplasm. Lysophospholipase L1 (2-acylglycerophosphotidate, n-C18:0) (EC 3.1.1.5), encoded by HMPREF9711_RS06045 or HMPREF9711_RS17755.
- CTP + Glycerol 3-phosphate + H+ -> CDPglycerol + Diphosphate in the cytoplasm. glycerol-3-phosphate cytidylyltransferase (EC 2.7.7.39), encoded by HMPREF9711_RS04490 or HMPREF9711_RS05850.
- Glycerol 3-phosphate + NAD+ <-> Dihydroxyacetone phosphate + H+ + NADH in the cytoplasm. Glycerol-3-Phosphate Dehydrogenase (NAD) (EC 1.1.1.94), encoded by HMPREF9711_RS08825.
- Dihydroxyacetone phosphate + H2O -> glycerone + phosphate in the cytoplasm. Alkaline Phosphatase (EC 3.1.3.1), encoded by HMPREF9711_RS09055 or HMPREF9711_RS02200.
- Glycerol 3-phosphate + NADP+ -> Dihydroxyacetone phosphate + H+ + NADPH in the cytoplasm. glycerol-3-phosphate dehydrogenase (NADP) (EC 1.1.1.94), encoded by HMPREF9711_RS08825.
- 1-acyl-sn-glycerol 3-phosphate(2-) + H2O -> laurate + Glycerol 3-phosphate + H+ in the cytoplasm. Lysophospholipase L1 (2-acylglycerophosphotidate, n-C12:0) (EC 3.1.1.5), encoded by HMPREF9711_RS06045 or HMPREF9711_RS17755.
- 1-tetradecanoyl-sn-glycerol 3-phosphate + H2O -> Glycerol 3-phosphate + H+ + tetradecanoate (n-C14:0) in the cytoplasm. Lysophospholipase L1 (2-acylglycerophosphotidate, n-C14:0) (EC 3.1.1.5), encoded by HMPREF9711_RS06045 or HMPREF9711_RS17755.
- 1-tetradec-7-enoyl-sn-glycerol 3-phosphate + H2O -> Glycerol 3-phosphate + H+ + tetradecenoate (n-C14:1) in the cytoplasm. Lysophospholipase L1 (2-acylglycerophosphotidate, n-C14:1) (EC 3.1.1.5), encoded by HMPREF9711_RS17755 or HMPREF9711_RS06045.
- 1-hexadecanoyl-sn-glycerol 3-phosphate + H2O -> Glycerol 3-phosphate + H+ + Hexadecanoate (n-C16:0) in the cytoplasm. Lysophospholipase L1 (2-acylglycerophosphotidate, n-C16:0) (EC 3.1.1.5), encoded by HMPREF9711_RS17755 or HMPREF9711_RS06045.
- 1-hexadec-9-enoyl-sn-glycerol 3-phosphate + H2O -> Glycerol 3-phosphate + H+ + Hexadecenoate (n-C16:1) in the cytoplasm. Lysophospholipase L1 (2-acylglycerophosphotidate, n-C16:1) (EC 3.1.1.5), encoded by HMPREF9711_RS06045 or HMPREF9711_RS17755.
- 1-octadec-11-enoyl-sn-glycerol 3-phosphate + H2O -> Glycerol 3-phosphate + H+ + octadecenoate (n-C18:1) in the cytoplasm. Lysophospholipase L1 (2-acylglycerophosphotidate, n-C18:1) (EC 3.1.1.5), encoded by HMPREF9711_RS17755 or HMPREF9711_RS06045.
- 1-Acyl-sn-glycero-3-phosphoethanolamine (n-C12:0) + H2O -> laurate + sn-Glycero-3-phosphoethanolamine + H+ in the cytoplasm. Lysophospholipase L1 (2-acylglycerophosphoethanolamine, n-C12:0) (EC 3.1.1.5), encoded by HMPREF9711_RS06045 or HMPREF9711_RS17755.
- sn-Glycero-3-phosphoethanolamine + H2O -> Ethanolamine + Glycerol 3-phosphate + H+ in the cytoplasm. Glycerophosphodiester phosphodiesterase (Glycerophosphoethanolamine) (EC 3.1.4.46), encoded by HMPREF9711_RS16990.
- 1-Acyl-sn-glycero-3-phosphoethanolamine (n-C14:0) + H2O -> sn-Glycero-3-phosphoethanolamine + H+ + tetradecanoate (n-C14:0) in the cytoplasm. Lysophospholipase L1 (2-acylglycerophosphoethanolamine, n-C14:0) (EC 3.1.1.5), encoded by HMPREF9711_RS06045 or HMPREF9711_RS17755.
- 1-Acyl-sn-glycero-3-phosphoethanolamine (n-C14:1) + H2O -> sn-Glycero-3-phosphoethanolamine + H+ + tetradecenoate (n-C14:1) in the cytoplasm. Lysophospholipase L1 (2-acylglycerophosphoethanolamine, n-C14:1) (EC 3.1.1.5), encoded by HMPREF9711_RS17755 or HMPREF9711_RS06045.
- 1-Acyl-sn-glycero-3-phosphoethanolamine (n-C16:0) + H2O -> sn-Glycero-3-phosphoethanolamine + H+ + Hexadecanoate (n-C16:0) in the cytoplasm. Lysophospholipase L1 (2-acylglycerophosphoethanolamine, n-C16:0) (EC 3.1.1.5), encoded by HMPREF9711_RS17755 or HMPREF9711_RS06045.
- 1-Acyl-sn-glycero-3-phosphoethanolamine (n-C16:1) + H2O -> sn-Glycero-3-phosphoethanolamine + H+ + Hexadecenoate (n-C16:1) in the cytoplasm. Lysophospholipase L1 (2-acylglycerophosphoethanolamine, n-C16:1) (EC 3.1.1.5), encoded by HMPREF9711_RS17755 or HMPREF9711_RS06045.
- 1-Acyl-sn-glycero-3-phosphoethanolamine (n-C18:0) + H2O -> sn-Glycero-3-phosphoethanolamine + H+ + octadecanoate (n-C18:0) in the cytoplasm. Lysophospholipase L1 (2-acylglycerophosphoethanolamine, n-C18:0) (EC 3.1.1.5), encoded by HMPREF9711_RS06045 or HMPREF9711_RS17755.
- 1-Acyl-sn-glycero-3-phosphoethanolamine (n-C18:1) + H2O -> sn-Glycero-3-phosphoethanolamine + H+ + octadecenoate (n-C18:1) in the cytoplasm. Lysophospholipase L1 (2-acylglycerophosphoethanolamine, n-C18:1) (EC 3.1.1.5), encoded by HMPREF9711_RS06045 or HMPREF9711_RS17755.
- 1-Acyl-sn-glycero-3-phosphoglycerol (n-C12:0) + H2O -> laurate + Glycerophosphoglycerol + H+ in the cytoplasm. Lysophospholipase L1 (2-acylglycerophosphoglycerol, n-C12:0) (EC 3.1.1.5), encoded by HMPREF9711_RS17755 or HMPREF9711_RS06045.
- Glycerophosphoglycerol + H2O -> Glycerol 3-phosphate + Glycerol + H+ in the cytoplasm. Glycerophosphodiester phosphodiesterase (Glycerophosphoglycerol) (EC 3.1.4.46), encoded by HMPREF9711_RS16990.
- 1-Acyl-sn-glycero-3-phosphoglycerol (n-C14:0) + H2O -> Glycerophosphoglycerol + H+ + tetradecanoate (n-C14:0) in the cytoplasm. Lysophospholipase L1 (2-acylglycerophosphoglycerol, n-C14:0) (EC 3.1.1.5), encoded by HMPREF9711_RS06045 or HMPREF9711_RS17755.
- 1-Acyl-sn-glycero-3-phosphoglycerol (n-C14:1) + H2O -> Glycerophosphoglycerol + H+ + tetradecenoate (n-C14:1) in the cytoplasm. Lysophospholipase L1 (2-acylglycerophosphoglycerol, n-C14:1) (EC 3.1.1.5), encoded by HMPREF9711_RS06045 or HMPREF9711_RS17755.
- 1-Acyl-sn-glycero-3-phosphoglycerol (n-C16:0) + H2O -> Glycerophosphoglycerol + H+ + Hexadecanoate (n-C16:0) in the cytoplasm. Lysophospholipase L1 (2-acylglycerophosphoglycerol, n-C16:0) (EC 3.1.1.5), encoded by HMPREF9711_RS17755 or HMPREF9711_RS06045.
- 1-Acyl-sn-glycero-3-phosphoglycerol (n-C16:1) + H2O -> Glycerophosphoglycerol + H+ + Hexadecenoate (n-C16:1) in the cytoplasm. Lysophospholipase L1 (2-acylglycerophosphoglycerol, n-C16:1) (EC 3.1.1.5), encoded by HMPREF9711_RS06045 or HMPREF9711_RS17755.
- 1-Acyl-sn-glycero-3-phosphoglycerol (n-C18:0) + H2O -> Glycerophosphoglycerol + H+ + octadecanoate (n-C18:0) in the cytoplasm. Lysophospholipase L1 (2-acylglycerophosphoglycerol, n-C18:0) (EC 3.1.1.5), encoded by HMPREF9711_RS06045 or HMPREF9711_RS17755.
- 1-Acyl-sn-glycero-3-phosphoglycerol (n-C18:1) + H2O -> Glycerophosphoglycerol + H+ + octadecenoate (n-C18:1) in the cytoplasm. Lysophospholipase L1 (2-acylglycerophosphoglycerol, n-C18:1) (EC 3.1.1.5), encoded by HMPREF9711_RS17755 or HMPREF9711_RS06045.
- 2-dodecanoyl-sn-glycerol 3-phosphate + H2O -> laurate + Glycerol 3-phosphate + 2 H+ in the cytoplasm. Lysophospholipase L2 (2-acylglycerophosphotidate, n-C12:0) (EC 3.1.1.5), encoded by HMPREF9711_RS06045 or HMPREF9711_RS17755.
- 2-tetradecanoyl-sn-glycerol 3-phosphate + H2O -> Glycerol 3-phosphate + 2 H+ + tetradecanoate (n-C14:0) in the cytoplasm. Lysophospholipase L2 (2-acylglycerophosphotidate, n-C14:0) (EC 3.1.1.5), encoded by HMPREF9711_RS17755 or HMPREF9711_RS06045.
- 2-tetradec-7-enoyl-sn-glycerol 3-phosphate + H2O -> Glycerol 3-phosphate + 2 H+ + tetradecenoate (n-C14:1) in the cytoplasm. Lysophospholipase L2 (2-acylglycerophosphotidate, n-C14:1) (EC 3.1.1.5), encoded by HMPREF9711_RS06045 or HMPREF9711_RS17755.
- 2-hexadecanoyl-sn-glycerol 3-phosphate + H2O -> Glycerol 3-phosphate + 2 H+ + Hexadecanoate (n-C16:0) in the cytoplasm. Lysophospholipase L2 (2-acylglycerophosphotidate, n-C16:0) (EC 3.1.1.5), encoded by HMPREF9711_RS17755 or HMPREF9711_RS06045.
- 2-hexadec-9-enoyl-sn-glycerol 3-phosphate + H2O -> Glycerol 3-phosphate + 2 H+ + Hexadecenoate (n-C16:1) in the cytoplasm. Lysophospholipase L2 (2-acylglycerophosphotidate, n-C16:1) (EC 3.1.1.5), encoded by HMPREF9711_RS17755 or HMPREF9711_RS06045.
- 2-octadecanoyl-sn-glycerol 3-phosphate + H2O -> Glycerol 3-phosphate + 2 H+ + octadecanoate (n-C18:0) in the cytoplasm. Lysophospholipase L2 (2-acylglycerophosphotidate, n-C18:0) (EC 3.1.1.5), encoded by HMPREF9711_RS17755 or HMPREF9711_RS06045.
- 2-octadec-11-enoyl-sn-glycerol 3-phosphate + H2O -> Glycerol 3-phosphate + 2 H+ + octadecenoate (n-C18:1) in the cytoplasm. Lysophospholipase L2 (2-acylglycerophosphotidate, n-C18:1) (EC 3.1.1.5), encoded by HMPREF9711_RS06045 or HMPREF9711_RS17755.
- 2-Acyl-sn-glycero-3-phosphoethanolamine (n-C12:0) + H2O -> laurate + sn-Glycero-3-phosphoethanolamine + H+ in the cytoplasm. Lysophospholipase L2 (2-acylglycerophosphoethanolamine, n-C12:0) (EC 3.1.1.5), encoded by HMPREF9711_RS17755 or HMPREF9711_RS06045.
- 2-Acyl-sn-glycero-3-phosphoethanolamine (n-C14:0) + H2O -> sn-Glycero-3-phosphoethanolamine + H+ + tetradecanoate (n-C14:0) in the cytoplasm. Lysophospholipase L2 (2-acylglycerophosphoethanolamine, n-C14:0) (EC 3.1.1.5), encoded by HMPREF9711_RS06045 or HMPREF9711_RS17755.
- 2-Acyl-sn-glycero-3-phosphoethanolamine (n-C14:1) + H2O -> sn-Glycero-3-phosphoethanolamine + H+ + tetradecenoate (n-C14:1) in the cytoplasm. Lysophospholipase L2 (2-acylglycerophosphoethanolamine, n-C14:1) (EC 3.1.1.5), encoded by HMPREF9711_RS06045 or HMPREF9711_RS17755.
- 2-Acyl-sn-glycero-3-phosphoethanolamine (n-C16:0) + H2O -> sn-Glycero-3-phosphoethanolamine + H+ + Hexadecanoate (n-C16:0) in the cytoplasm. Lysophospholipase L2 (2-acylglycerophosphoethanolamine, n-C16:0) (EC 3.1.1.5), encoded by HMPREF9711_RS06045 or HMPREF9711_RS17755.
- 2-Acyl-sn-glycero-3-phosphoethanolamine (n-C16:1) + H2O -> sn-Glycero-3-phosphoethanolamine + H+ + Hexadecenoate (n-C16:1) in the cytoplasm. Lysophospholipase L2 (2-acylglycerophosphoethanolamine, n-C16:1) (EC 3.1.1.5), encoded by HMPREF9711_RS17755 or HMPREF9711_RS06045.
- 2-Acyl-sn-glycero-3-phosphoethanolamine (n-C18:0) + H2O -> sn-Glycero-3-phosphoethanolamine + H+ + octadecanoate (n-C18:0) in the cytoplasm. Lysophospholipase L2 (2-acylglycerophosphoethanolamine, n-C18:0) (EC 3.1.1.5), encoded by HMPREF9711_RS17755 or HMPREF9711_RS06045.
- 2-Acyl-sn-glycero-3-phosphoethanolamine (n-C18:1) + H2O -> sn-Glycero-3-phosphoethanolamine + H+ + octadecenoate (n-C18:1) in the cytoplasm. Lysophospholipase L2 (2-acylglycerophosphoethanolamine, n-C18:1) (EC 3.1.1.5), encoded by HMPREF9711_RS17755 or HMPREF9711_RS06045.
- 2-Acyl-sn-glycero-3-phosphoglycerol (n-C12:0) + H2O -> laurate + Glycerophosphoglycerol + H+ in the cytoplasm. Lysophospholipase L2 (2-acylglycerophosphoglycerol, n-C12:0) (EC 3.1.1.5), encoded by HMPREF9711_RS06045 or HMPREF9711_RS17755.
- 2-Acyl-sn-glycero-3-phosphoglycerol (n-C14:0) + H2O -> Glycerophosphoglycerol + H+ + tetradecanoate (n-C14:0) in the cytoplasm. Lysophospholipase L2 (2-acylglycerophosphoglycerol, n-C14:0) (EC 3.1.1.5), encoded by HMPREF9711_RS06045 or HMPREF9711_RS17755.
- 2-Acyl-sn-glycero-3-phosphoglycerol (n-C14:1) + H2O -> Glycerophosphoglycerol + H+ + tetradecenoate (n-C14:1) in the cytoplasm. Lysophospholipase L2 (2-acylglycerophosphoglycerol, n-C14:1) (EC 3.1.1.5), encoded by HMPREF9711_RS17755 or HMPREF9711_RS06045.
- 2-Acyl-sn-glycero-3-phosphoglycerol (n-C16:0) + H2O -> Glycerophosphoglycerol + H+ + Hexadecanoate (n-C16:0) in the cytoplasm. Lysophospholipase L2 (2-acylglycerophosphoglycerol, n-C16:0) (EC 3.1.1.5), encoded by HMPREF9711_RS17755 or HMPREF9711_RS06045.
- 2-Acyl-sn-glycero-3-phosphoglycerol (n-C16:1) + H2O -> Glycerophosphoglycerol + H+ + Hexadecenoate (n-C16:1) in the cytoplasm. Lysophospholipase L2 (2-acylglycerophosphoglycerol, n-C16:1) (EC 3.1.1.5), encoded by HMPREF9711_RS17755 or HMPREF9711_RS06045.
- 2-Acyl-sn-glycero-3-phosphoglycerol (n-C18:0) + H2O -> Glycerophosphoglycerol + H+ + octadecanoate (n-C18:0) in the cytoplasm. Lysophospholipase L2 (2-acylglycerophosphoglycerol, n-C18:0) (EC 3.1.1.5), encoded by HMPREF9711_RS06045 or HMPREF9711_RS17755.
- 2-Acyl-sn-glycero-3-phosphoglycerol (n-C18:1) + H2O -> Glycerophosphoglycerol + H+ + octadecenoate (n-C18:1) in the cytoplasm. Lysophospholipase L2 (2-acylglycerophosphoglycerol, n-C18:1) (EC 3.1.1.5), encoded by HMPREF9711_RS06045 or HMPREF9711_RS17755.